Reactions with no subsystem in Saccharomyces cerevisiae S288C (part 82 of 154)
Subsystem of pcYeast (hongzhonglu/Unified_Yeast_GEMs_Database), a genome-scale metabolic model of Saccharomyces cerevisiae S288C. It holds 16594 reactions and 677 genes.

11080. degradation of YKL026C Peptide (YKL026C_subunit_degradation)
   217 H2O + 217 ATP + YKL026C_subunit => 217 H+ + 217 phosphate + 14 L-glutamate + 3 L-methionine + 3 L-alanine + 9 L-glutamine + 217 ADP + 5 L-aspartate + 9 L-glycine + 5 L-arginine + 12 L-asparagine + 9 L-serine + 6 L-cysteine + 3 L-histidine + 11 L-isoleucine + 11 L-proline + 3 L-threonine + L-tryptophan + 7 L-tyrosine + 11 L-leucine + 18 L-lysine + 14 L-phenylalanine + 13 L-valine  (cytoplasm)
   Genes: Proteasome

11081. YKL026C Misfolding degradation (YKL026C_degradation_misfolding_cytoplasm)
   YKL026C_misfolding => YKL026C_subunit  (cytoplasm)

11082. biosynthesis of YKL029C Peptide (YKL029C_translation)
   2726 H2O + 1386 ATP + 1340 GTP + 11 Ala-tRNA(GCA) + 19 Ala-tRNA(GCC) + 5 Ala-tRNA(GCG) + 20 Ala-tRNA(GCU) + 25 Arg-tRNA(AGA) + 11 Arg-tRNA(CGU) + 23 Asn-tRNA(AAC) + 5 Asn-tRNA(AAU) + 23 Asp-tRNA(GAC) + 12 Asp-tRNA(GAU) + 21 Gln-tRNA(CAA) + 5 Gln-tRNA(CAG) + 31 Glu-tRNA(GAA) + 11 Glu-tRNA(GAG) + 9 Gly-tRNA(GGC) + 3 Gly-tRNA(GGG) + 25 Gly-tRNA(GGU) + 8 His-tRNA(CAC) + 9 His-tRNA(CAU) + 2 Ile-tRNA(AUA) + 21 Ile-tRNA(AUC) + 14 Ile-tRNA(AUU) + 14 Leu-tRNA(CUA) + 2 Leu-tRNA(CUC) + 5 Leu-tRNA(CUG) + 4 Leu-tRNA(CUU) + 16 Leu-tRNA(UUA) + 24 Leu-tRNA(UUG) + 14 Lys-tRNA(AAA) + 22 Lys-tRNA(AAG) + Met1-tRNA(AUG1) + 11 Met2-tRNA(AUG) + 15 Phe-tRNA(UUC) + 7 Phe-tRNA(UUU) + 15 Pro-tRNA(CCA) + 7 Pro-tRNA(CCC) + 15 Pro-tRNA(CCU) + 4 Ser-tRNA(AGC) + 2 Ser-tRNA(UCA) + 11 Ser-tRNA(UCC) + 11 Ser-tRNA(UCG) + 12 Ser-tRNA(UCU) + 9 Thr-tRNA(ACA) + 19 Thr-tRNA(ACC) + 12 Thr-tRNA(ACU) + 5 Trp-tRNA(UGG) + 14 Tyr-tRNA(UAC) + 6 Tyr-tRNA(UAU) + 9 Val-tRNA(GUA) + 11 Val-tRNA(GUC) + 15 Val-tRNA(GUG) + 12 Val-tRNA(GUU) + 6 Arg-tRNA(AGG) + 3 Arg-tRNA(CGC) + 3 Cys-tRNA(UGC) + 6 Cys-tRNA(UGU) + 6 Gly-tRNA(GGA) + 2 Pro-tRNA(CCG) + Ser-tRNA(AGU) + 5 Thr-tRNA(ACG) => 2726 H+ + 2726 phosphate + 1386 ADP + 1340 GDP + 14 tRNA(AAA) + 23 tRNA(AAC) + 22 tRNA(AAG) + 5 tRNA(AAU) + 9 tRNA(ACA) + 19 tRNA(ACC) + 12 tRNA(ACU) + 25 tRNA(AGA) + 4 tRNA(AGC) + 2 tRNA(AUA) + 21 tRNA(AUC) + 11 tRNA(AUG) + tRNA(AUG1) + 14 tRNA(AUU) + 21 tRNA(CAA) + 8 tRNA(CAC) + 5 tRNA(CAG) + 9 tRNA(CAU) + 15 tRNA(CCA) + 7 tRNA(CCC) + 15 tRNA(CCU) + 11 tRNA(CGU) + 14 tRNA(CUA) + 2 tRNA(CUC) + 5 tRNA(CUG) + 4 tRNA(CUU) + 31 tRNA(GAA) + 23 tRNA(GAC) + 11 tRNA(GAG) + 12 tRNA(GAU) + 11 tRNA(GCA) + 19 tRNA(GCC) + 5 tRNA(GCG) + 20 tRNA(GCU) + 9 tRNA(GGC) + 3 tRNA(GGG) + 25 tRNA(GGU) + 9 tRNA(GUA) + 11 tRNA(GUC) + 15 tRNA(GUG) + 12 tRNA(GUU) + 14 tRNA(UAC) + 6 tRNA(UAU) + 2 tRNA(UCA) + 11 tRNA(UCC) + 11 tRNA(UCG) + 12 tRNA(UCU) + 5 tRNA(UGG) + 16 tRNA(UUA) + 15 tRNA(UUC) + 24 tRNA(UUG) + 7 tRNA(UUU) + 5 tRNA(ACG) + 6 tRNA(AGG) + tRNA(AGU) + 2 tRNA(CCG) + 3 tRNA(CGC) + 6 tRNA(GGA) + 3 tRNA(UGC) + 6 tRNA(UGU) + YKL029C_peptide  (cytoplasm)
   Genes: Ribosome

11083. biosynthesis of YKL035W Peptide (YKL035W_translation)
   2094 H2O + 1094 ATP + 1000 GTP + 3 Ala-tRNA(GCA) + 7 Ala-tRNA(GCC) + Ala-tRNA(GCG) + 12 Ala-tRNA(GCU) + 16 Arg-tRNA(AGA) + 4 Arg-tRNA(CGU) + 23 Asn-tRNA(AAC) + 10 Asn-tRNA(AAU) + 11 Asp-tRNA(GAC) + 20 Asp-tRNA(GAU) + 9 Gln-tRNA(CAA) + 3 Gln-tRNA(CAG) + 23 Glu-tRNA(GAA) + 8 Glu-tRNA(GAG) + 4 Gly-tRNA(GGC) + Gly-tRNA(GGG) + 23 Gly-tRNA(GGU) + 9 His-tRNA(CAC) + 7 His-tRNA(CAU) + 4 Ile-tRNA(AUA) + 18 Ile-tRNA(AUC) + 12 Ile-tRNA(AUU) + 2 Leu-tRNA(CUA) + 7 Leu-tRNA(CUG) + 3 Leu-tRNA(CUU) + 15 Leu-tRNA(UUA) + 30 Leu-tRNA(UUG) + 15 Lys-tRNA(AAA) + 20 Lys-tRNA(AAG) + Met1-tRNA(AUG1) + 6 Met2-tRNA(AUG) + 11 Phe-tRNA(UUC) + 10 Phe-tRNA(UUU) + 13 Pro-tRNA(CCA) + 3 Pro-tRNA(CCC) + 4 Pro-tRNA(CCU) + 4 Ser-tRNA(AGC) + 4 Ser-tRNA(UCA) + 10 Ser-tRNA(UCC) + 3 Ser-tRNA(UCG) + 17 Ser-tRNA(UCU) + 3 Thr-tRNA(ACA) + 12 Thr-tRNA(ACC) + 11 Thr-tRNA(ACU) + 3 Trp-tRNA(UGG) + 5 Tyr-tRNA(UAC) + 6 Tyr-tRNA(UAU) + 3 Val-tRNA(GUA) + 14 Val-tRNA(GUC) + 3 Val-tRNA(GUG) + 16 Val-tRNA(GUU) + 5 Arg-tRNA(AGG) + Arg-tRNA(CGC) + 2 Cys-tRNA(UGC) + 2 Cys-tRNA(UGU) + 2 Gly-tRNA(GGA) + Pro-tRNA(CCG) + Ser-tRNA(AGU) + 3 Thr-tRNA(ACG) => 2094 H+ + 2094 phosphate + 1094 ADP + 1000 GDP + 15 tRNA(AAA) + 23 tRNA(AAC) + 20 tRNA(AAG) + 10 tRNA(AAU) + 3 tRNA(ACA) + 12 tRNA(ACC) + 11 tRNA(ACU) + 16 tRNA(AGA) + 4 tRNA(AGC) + 4 tRNA(AUA) + 18 tRNA(AUC) + 6 tRNA(AUG) + tRNA(AUG1) + 12 tRNA(AUU) + 9 tRNA(CAA) + 9 tRNA(CAC) + 3 tRNA(CAG) + 7 tRNA(CAU) + 13 tRNA(CCA) + 3 tRNA(CCC) + 4 tRNA(CCU) + 4 tRNA(CGU) + 2 tRNA(CUA) + 7 tRNA(CUG) + 3 tRNA(CUU) + 23 tRNA(GAA) + 11 tRNA(GAC) + 8 tRNA(GAG) + 20 tRNA(GAU) + 3 tRNA(GCA) + 7 tRNA(GCC) + tRNA(GCG) + 12 tRNA(GCU) + 4 tRNA(GGC) + tRNA(GGG) + 23 tRNA(GGU) + 3 tRNA(GUA) + 14 tRNA(GUC) + 3 tRNA(GUG) + 16 tRNA(GUU) + 5 tRNA(UAC) + 6 tRNA(UAU) + 4 tRNA(UCA) + 10 tRNA(UCC) + 3 tRNA(UCG) + 17 tRNA(UCU) + 3 tRNA(UGG) + 15 tRNA(UUA) + 11 tRNA(UUC) + 30 tRNA(UUG) + 10 tRNA(UUU) + 3 tRNA(ACG) + 5 tRNA(AGG) + tRNA(AGU) + tRNA(CCG) + tRNA(CGC) + 2 tRNA(GGA) + 2 tRNA(UGC) + 2 tRNA(UGU) + YKL035W_peptide  (cytoplasm)
   Genes: Ribosome

11084. YKL035W folding (YKL035W_folding_cytoplasm)
   YKL035W_peptide => YKL035W_folding  (cytoplasm)

11085. YKL035W Misfolding (YKL035W_misfolding_cytoplasm)
   YKL035W_folding => YKL035W_misfolding  (cytoplasm)

11086. YKL035W refolding (YKL035W_refolding_cytoplasm)
   YKL035W_misfolding => YKL035W_folding  (cytoplasm)

11087. YKL035W complex formation from its foldings (YKL035W_complex_formation_cytoplasm)
   8 YKL035W_folding => YKL035W_complex  (cytoplasm)

11088. YKL035W complex degradation_cytoplasm (YKL035W_complex_degradation_cytoplasm)
   YKL035W_complex => 8 YKL035W_subunit  (cytoplasm)

11089. degradation of YKL035W Peptide (YKL035W_subunit_degradation)
   648 H2O + 648 ATP + YKL035W_subunit => 648 H+ + 648 phosphate + 31 L-glutamate + 7 L-methionine + 23 L-alanine + 12 L-glutamine + 648 ADP + 31 L-aspartate + 30 L-glycine + 26 L-arginine + 33 L-asparagine + 39 L-serine + 4 L-cysteine + 16 L-histidine + 34 L-isoleucine + 21 L-proline + 29 L-threonine + 3 L-tryptophan + 11 L-tyrosine + 57 L-leucine + 35 L-lysine + 21 L-phenylalanine + 36 L-valine  (cytoplasm)
   Genes: Proteasome

11090. YKL035W Misfolding degradation (YKL035W_degradation_misfolding_cytoplasm)
   YKL035W_misfolding => YKL035W_subunit  (cytoplasm)

11091. biosynthesis of YKL055C Peptide (YKL055C_translation)
   1150 H2O + 592 ATP + 558 GTP + 8 Ala-tRNA(GCA) + 3 Ala-tRNA(GCC) + 3 Ala-tRNA(GCG) + 6 Ala-tRNA(GCU) + 8 Arg-tRNA(AGA) + 6 Asn-tRNA(AAC) + 5 Asn-tRNA(AAU) + 4 Asp-tRNA(GAC) + 4 Asp-tRNA(GAU) + 10 Gln-tRNA(CAA) + 3 Gln-tRNA(CAG) + 12 Glu-tRNA(GAA) + 5 Glu-tRNA(GAG) + 3 Gly-tRNA(GGC) + 3 Gly-tRNA(GGG) + 8 Gly-tRNA(GGU) + 2 His-tRNA(CAC) + His-tRNA(CAU) + 10 Ile-tRNA(AUA) + 4 Ile-tRNA(AUC) + 9 Ile-tRNA(AUU) + 2 Leu-tRNA(CUA) + Leu-tRNA(CUC) + 2 Leu-tRNA(CUG) + 2 Leu-tRNA(CUU) + 8 Leu-tRNA(UUA) + 7 Leu-tRNA(UUG) + 10 Lys-tRNA(AAA) + 7 Lys-tRNA(AAG) + Met1-tRNA(AUG1) + 9 Met2-tRNA(AUG) + 2 Phe-tRNA(UUC) + 5 Phe-tRNA(UUU) + 5 Pro-tRNA(CCA) + 3 Pro-tRNA(CCC) + 3 Pro-tRNA(CCU) + 3 Ser-tRNA(AGC) + 4 Ser-tRNA(UCA) + 6 Ser-tRNA(UCC) + 2 Ser-tRNA(UCG) + 7 Ser-tRNA(UCU) + 6 Thr-tRNA(ACA) + 5 Thr-tRNA(ACC) + 5 Thr-tRNA(ACU) + 5 Trp-tRNA(UGG) + 4 Tyr-tRNA(UAC) + 7 Tyr-tRNA(UAU) + 4 Val-tRNA(GUA) + 2 Val-tRNA(GUC) + 2 Val-tRNA(GUG) + 5 Val-tRNA(GUU) + 3 Arg-tRNA(AGG) + 3 Arg-tRNA(CGC) + Arg-tRNA(CGG) + 2 Cys-tRNA(UGC) + 5 Cys-tRNA(UGU) + 2 Gly-tRNA(GGA) + 2 Pro-tRNA(CCG) + 5 Ser-tRNA(AGU) + 3 Thr-tRNA(ACG) + Arg-tRNA(CGA) => 1150 H+ + 1150 phosphate + 592 ADP + 558 GDP + 10 tRNA(AAA) + 6 tRNA(AAC) + 7 tRNA(AAG) + 5 tRNA(AAU) + 6 tRNA(ACA) + 5 tRNA(ACC) + 5 tRNA(ACU) + 8 tRNA(AGA) + 3 tRNA(AGC) + 10 tRNA(AUA) + 4 tRNA(AUC) + 9 tRNA(AUG) + tRNA(AUG1) + 9 tRNA(AUU) + 10 tRNA(CAA) + 2 tRNA(CAC) + 3 tRNA(CAG) + tRNA(CAU) + 5 tRNA(CCA) + 3 tRNA(CCC) + 3 tRNA(CCU) + 2 tRNA(CUA) + tRNA(CUC) + 2 tRNA(CUG) + 2 tRNA(CUU) + 12 tRNA(GAA) + 4 tRNA(GAC) + 5 tRNA(GAG) + 4 tRNA(GAU) + 8 tRNA(GCA) + 3 tRNA(GCC) + 3 tRNA(GCG) + 6 tRNA(GCU) + 3 tRNA(GGC) + 3 tRNA(GGG) + 8 tRNA(GGU) + 4 tRNA(GUA) + 2 tRNA(GUC) + 2 tRNA(GUG) + 5 tRNA(GUU) + 4 tRNA(UAC) + 7 tRNA(UAU) + 4 tRNA(UCA) + 6 tRNA(UCC) + 2 tRNA(UCG) + 7 tRNA(UCU) + 5 tRNA(UGG) + 8 tRNA(UUA) + 2 tRNA(UUC) + 7 tRNA(UUG) + 5 tRNA(UUU) + 3 tRNA(ACG) + 3 tRNA(AGG) + 5 tRNA(AGU) + 2 tRNA(CCG) + 3 tRNA(CGC) + tRNA(CGG) + 2 tRNA(GGA) + 2 tRNA(UGC) + 5 tRNA(UGU) + tRNA(CGA) + YKL055C_peptide  (cytoplasm)
   Genes: Ribosome

11092. biosynthesis of YKL060C Peptide (YKL060C_translation)
   1468 H2O + 748 ATP + 720 GTP + 5 Ala-tRNA(GCC) + 28 Ala-tRNA(GCU) + 9 Arg-tRNA(AGA) + Arg-tRNA(CGU) + 17 Asn-tRNA(AAC) + Asn-tRNA(AAU) + 12 Asp-tRNA(GAC) + 6 Asp-tRNA(GAU) + 9 Gln-tRNA(CAA) + 31 Glu-tRNA(GAA) + 30 Gly-tRNA(GGU) + 12 His-tRNA(CAC) + Ile-tRNA(AUA) + 14 Ile-tRNA(AUC) + 8 Ile-tRNA(AUU) + 7 Leu-tRNA(UUA) + 17 Leu-tRNA(UUG) + 27 Lys-tRNA(AAG) + Met1-tRNA(AUG1) + 7 Met2-tRNA(AUG) + 15 Phe-tRNA(UUC) + 16 Pro-tRNA(CCA) + Ser-tRNA(AGC) + 8 Ser-tRNA(UCC) + 11 Ser-tRNA(UCU) + 10 Thr-tRNA(ACC) + 10 Thr-tRNA(ACU) + 3 Trp-tRNA(UGG) + 15 Tyr-tRNA(UAC) + 14 Val-tRNA(GUC) + 8 Val-tRNA(GUU) + Cys-tRNA(UGC) + 4 Cys-tRNA(UGU) => 1468 H+ + 1468 phosphate + 748 ADP + 720 GDP + 17 tRNA(AAC) + 27 tRNA(AAG) + tRNA(AAU) + 10 tRNA(ACC) + 10 tRNA(ACU) + 9 tRNA(AGA) + tRNA(AGC) + tRNA(AUA) + 14 tRNA(AUC) + 7 tRNA(AUG) + tRNA(AUG1) + 8 tRNA(AUU) + 9 tRNA(CAA) + 12 tRNA(CAC) + 16 tRNA(CCA) + tRNA(CGU) + 31 tRNA(GAA) + 12 tRNA(GAC) + 6 tRNA(GAU) + 5 tRNA(GCC) + 28 tRNA(GCU) + 30 tRNA(GGU) + 14 tRNA(GUC) + 8 tRNA(GUU) + 15 tRNA(UAC) + 8 tRNA(UCC) + 11 tRNA(UCU) + 3 tRNA(UGG) + 7 tRNA(UUA) + 15 tRNA(UUC) + 17 tRNA(UUG) + tRNA(UGC) + 4 tRNA(UGU) + YKL060C_peptide  (cytoplasm)
   Genes: Ribosome

11093. YKL060C folding (YKL060C_folding_cytoplasm)
   YKL060C_peptide => YKL060C_folding  (cytoplasm)

11094. YKL060C Misfolding (YKL060C_misfolding_cytoplasm)
   YKL060C_folding => YKL060C_misfolding  (cytoplasm)

11095. YKL060C refolding (YKL060C_refolding_cytoplasm)
   YKL060C_misfolding => YKL060C_folding  (cytoplasm)

11096. YKL060C complex formation from its foldings (YKL060C_complex_formation_cytoplasm)
   2 YKL060C_folding => YKL060C_complex  (cytoplasm)

11097. YKL060C complex degradation_cytoplasm (YKL060C_complex_degradation_cytoplasm)
   YKL060C_complex => 2 YKL060C_subunit  (cytoplasm)

11098. degradation of YKL060C Peptide (YKL060C_subunit_degradation)
   466 H2O + 466 ATP + YKL060C_subunit => 466 H+ + 466 phosphate + 31 L-glutamate + 8 L-methionine + 33 L-alanine + 9 L-glutamine + 466 ADP + 18 L-aspartate + 30 L-glycine + 10 L-arginine + 18 L-asparagine + 20 L-serine + 5 L-cysteine + 12 L-histidine + 23 L-isoleucine + 16 L-proline + 20 L-threonine + 3 L-tryptophan + 15 L-tyrosine + 24 L-leucine + 27 L-lysine + 15 L-phenylalanine + 22 L-valine  (cytoplasm)
   Genes: Proteasome

11099. YKL060C Misfolding degradation (YKL060C_degradation_misfolding_cytoplasm)
   YKL060C_misfolding => YKL060C_subunit  (cytoplasm)

11100. biosynthesis of YKL067W Peptide (YKL067W_translation)
   709 H2O + 401 ATP + 308 GTP + 2 Ala-tRNA(GCA) + Ala-tRNA(GCC) + 2 Ala-tRNA(GCG) + 4 Ala-tRNA(GCU) + 5 Arg-tRNA(AGA) + 2 Arg-tRNA(CGU) + Asn-tRNA(AAC) + 3 Asn-tRNA(AAU) + Asp-tRNA(GAC) + 8 Asp-tRNA(GAU) + 5 Gln-tRNA(CAA) + Gln-tRNA(CAG) + 7 Glu-tRNA(GAA) + 4 Glu-tRNA(GAG) + 4 Gly-tRNA(GGC) + 8 Gly-tRNA(GGU) + His-tRNA(CAC) + 2 His-tRNA(CAU) + Ile-tRNA(AUC) + 8 Ile-tRNA(AUU) + 4 Leu-tRNA(CUA) + Leu-tRNA(CUU) + 4 Leu-tRNA(UUA) + 3 Leu-tRNA(UUG) + 9 Lys-tRNA(AAA) + 5 Lys-tRNA(AAG) + Met1-tRNA(AUG1) + 2 Met2-tRNA(AUG) + 2 Phe-tRNA(UUC) + 5 Phe-tRNA(UUU) + 4 Pro-tRNA(CCA) + Pro-tRNA(CCC) + Pro-tRNA(CCU) + Ser-tRNA(AGC) + Ser-tRNA(UCC) + 6 Ser-tRNA(UCU) + Thr-tRNA(ACA) + Thr-tRNA(ACC) + 3 Thr-tRNA(ACU) + 4 Trp-tRNA(UGG) + 2 Tyr-tRNA(UAC) + Tyr-tRNA(UAU) + 3 Val-tRNA(GUA) + 3 Val-tRNA(GUC) + Val-tRNA(GUG) + 6 Val-tRNA(GUU) + Arg-tRNA(AGG) + Cys-tRNA(UGU) + 2 Gly-tRNA(GGA) + 3 Ser-tRNA(AGU) + Thr-tRNA(ACG) => 709 H+ + 709 phosphate + 401 ADP + 308 GDP + 9 tRNA(AAA) + tRNA(AAC) + 5 tRNA(AAG) + 3 tRNA(AAU) + tRNA(ACA) + tRNA(ACC) + 3 tRNA(ACU) + 5 tRNA(AGA) + tRNA(AGC) + tRNA(AUC) + 2 tRNA(AUG) + tRNA(AUG1) + 8 tRNA(AUU) + 5 tRNA(CAA) + tRNA(CAC) + tRNA(CAG) + 2 tRNA(CAU) + 4 tRNA(CCA) + tRNA(CCC) + tRNA(CCU) + 2 tRNA(CGU) + 4 tRNA(CUA) + tRNA(CUU) + 7 tRNA(GAA) + tRNA(GAC) + 4 tRNA(GAG) + 8 tRNA(GAU) + 2 tRNA(GCA) + tRNA(GCC) + 2 tRNA(GCG) + 4 tRNA(GCU) + 4 tRNA(GGC) + 8 tRNA(GGU) + 3 tRNA(GUA) + 3 tRNA(GUC) + tRNA(GUG) + 6 tRNA(GUU) + 2 tRNA(UAC) + tRNA(UAU) + tRNA(UCC) + 6 tRNA(UCU) + 4 tRNA(UGG) + 4 tRNA(UUA) + 2 tRNA(UUC) + 3 tRNA(UUG) + 5 tRNA(UUU) + tRNA(ACG) + tRNA(AGG) + 3 tRNA(AGU) + 2 tRNA(GGA) + tRNA(UGU) + YKL067W_peptide  (cytoplasm)
   Genes: Ribosome

11101. YKL067W folding (YKL067W_folding_cytoplasm)
   YKL067W_peptide => YKL067W_folding  (cytoplasm)

11102. YKL067W Misfolding (YKL067W_misfolding_cytoplasm)
   YKL067W_folding => YKL067W_misfolding  (cytoplasm)

11103. YKL067W refolding (YKL067W_refolding_cytoplasm)
   YKL067W_misfolding => YKL067W_folding  (cytoplasm)

11104. YKL067W complex formation from its foldings (YKL067W_complex_formation_cytoplasm)
   6 YKL067W_folding => YKL067W_complex  (cytoplasm)

11105. YKL067W complex degradation_cytoplasm (YKL067W_complex_degradation_cytoplasm)
   YKL067W_complex => 6 YKL067W_subunit  (cytoplasm)

11106. degradation of YKL067W Peptide (YKL067W_subunit_degradation)
   198 H2O + 198 ATP + YKL067W_subunit => 198 H+ + 198 phosphate + 11 L-glutamate + 3 L-methionine + 9 L-alanine + 6 L-glutamine + 198 ADP + 9 L-aspartate + 14 L-glycine + 8 L-arginine + 4 L-asparagine + 11 L-serine + L-cysteine + 3 L-histidine + 9 L-isoleucine + 6 L-proline + 6 L-threonine + 4 L-tryptophan + 3 L-tyrosine + 12 L-leucine + 14 L-lysine + 7 L-phenylalanine + 13 L-valine  (cytoplasm)
   Genes: Proteasome

11107. YKL067W Misfolding degradation (YKL067W_degradation_misfolding_cytoplasm)
   YKL067W_misfolding => YKL067W_subunit  (cytoplasm)

11108. biosynthesis of YKL080W Peptide (YKL080W_translation)
   1719 H2O + 933 ATP + 786 GTP + 6 Ala-tRNA(GCA) + 7 Ala-tRNA(GCC) + Ala-tRNA(GCG) + 17 Ala-tRNA(GCU) + 7 Arg-tRNA(AGA) + 2 Arg-tRNA(CGU) + 10 Asn-tRNA(AAC) + 14 Asn-tRNA(AAU) + 8 Asp-tRNA(GAC) + 13 Asp-tRNA(GAU) + 11 Gln-tRNA(CAA) + 2 Gln-tRNA(CAG) + 19 Glu-tRNA(GAA) + 9 Glu-tRNA(GAG) + 5 Gly-tRNA(GGC) + 4 Gly-tRNA(GGG) + 3 Gly-tRNA(GGU) + 3 His-tRNA(CAC) + 4 His-tRNA(CAU) + 6 Ile-tRNA(AUA) + 8 Ile-tRNA(AUC) + 14 Ile-tRNA(AUU) + Leu-tRNA(CUA) + 2 Leu-tRNA(CUC) + Leu-tRNA(CUG) + 6 Leu-tRNA(CUU) + 14 Leu-tRNA(UUA) + 16 Leu-tRNA(UUG) + 18 Lys-tRNA(AAA) + 16 Lys-tRNA(AAG) + Met1-tRNA(AUG1) + 3 Met2-tRNA(AUG) + 13 Phe-tRNA(UUC) + 8 Phe-tRNA(UUU) + 6 Pro-tRNA(CCA) + 3 Pro-tRNA(CCC) + 7 Pro-tRNA(CCU) + 3 Ser-tRNA(AGC) + Ser-tRNA(UCA) + 4 Ser-tRNA(UCC) + 4 Ser-tRNA(UCG) + 18 Ser-tRNA(UCU) + 6 Thr-tRNA(ACA) + 5 Thr-tRNA(ACC) + 10 Thr-tRNA(ACU) + 3 Trp-tRNA(UGG) + 7 Tyr-tRNA(UAC) + 7 Tyr-tRNA(UAU) + 4 Val-tRNA(GUA) + 7 Val-tRNA(GUC) + 3 Val-tRNA(GUG) + 14 Val-tRNA(GUU) + 2 Arg-tRNA(AGG) + Arg-tRNA(CGC) + Cys-tRNA(UGC) + Gly-tRNA(GGA) + 2 Ser-tRNA(AGU) + Thr-tRNA(ACG) => 1719 H+ + 1719 phosphate + 933 ADP + 786 GDP + 18 tRNA(AAA) + 10 tRNA(AAC) + 16 tRNA(AAG) + 14 tRNA(AAU) + 6 tRNA(ACA) + 5 tRNA(ACC) + 10 tRNA(ACU) + 7 tRNA(AGA) + 3 tRNA(AGC) + 6 tRNA(AUA) + 8 tRNA(AUC) + 3 tRNA(AUG) + tRNA(AUG1) + 14 tRNA(AUU) + 11 tRNA(CAA) + 3 tRNA(CAC) + 2 tRNA(CAG) + 4 tRNA(CAU) + 6 tRNA(CCA) + 3 tRNA(CCC) + 7 tRNA(CCU) + 2 tRNA(CGU) + tRNA(CUA) + 2 tRNA(CUC) + tRNA(CUG) + 6 tRNA(CUU) + 19 tRNA(GAA) + 8 tRNA(GAC) + 9 tRNA(GAG) + 13 tRNA(GAU) + 6 tRNA(GCA) + 7 tRNA(GCC) + tRNA(GCG) + 17 tRNA(GCU) + 5 tRNA(GGC) + 4 tRNA(GGG) + 3 tRNA(GGU) + 4 tRNA(GUA) + 7 tRNA(GUC) + 3 tRNA(GUG) + 14 tRNA(GUU) + 7 tRNA(UAC) + 7 tRNA(UAU) + tRNA(UCA) + 4 tRNA(UCC) + 4 tRNA(UCG) + 18 tRNA(UCU) + 3 tRNA(UGG) + 14 tRNA(UUA) + 13 tRNA(UUC) + 16 tRNA(UUG) + 8 tRNA(UUU) + tRNA(ACG) + 2 tRNA(AGG) + 2 tRNA(AGU) + tRNA(CGC) + tRNA(GGA) + tRNA(UGC) + YKL080W_peptide  (cytoplasm)
   Genes: Ribosome

11109. biosynthesis of YKL085W Peptide (YKL085W_translation)
   1465 H2O + 795 ATP + 670 GTP + 8 Ala-tRNA(GCA) + 9 Ala-tRNA(GCC) + Ala-tRNA(GCG) + 12 Ala-tRNA(GCU) + 8 Arg-tRNA(AGA) + 2 Arg-tRNA(CGU) + 14 Asn-tRNA(AAC) + 4 Asn-tRNA(AAU) + 11 Asp-tRNA(GAC) + 6 Asp-tRNA(GAU) + 4 Gln-tRNA(CAA) + 2 Gln-tRNA(CAG) + 16 Glu-tRNA(GAA) + 4 Glu-tRNA(GAG) + 6 Gly-tRNA(GGC) + Gly-tRNA(GGG) + 18 Gly-tRNA(GGU) + 2 His-tRNA(CAC) + 6 His-tRNA(CAU) + 2 Ile-tRNA(AUA) + 10 Ile-tRNA(AUC) + 11 Ile-tRNA(AUU) + 3 Leu-tRNA(CUA) + 2 Leu-tRNA(CUG) + 2 Leu-tRNA(CUU) + 4 Leu-tRNA(UUA) + 19 Leu-tRNA(UUG) + 13 Lys-tRNA(AAA) + 14 Lys-tRNA(AAG) + Met1-tRNA(AUG1) + 5 Met2-tRNA(AUG) + 8 Phe-tRNA(UUC) + 5 Phe-tRNA(UUU) + 11 Pro-tRNA(CCA) + 3 Pro-tRNA(CCC) + 4 Pro-tRNA(CCU) + Ser-tRNA(AGC) + 4 Ser-tRNA(UCA) + 7 Ser-tRNA(UCC) + Ser-tRNA(UCG) + 11 Ser-tRNA(UCU) + 5 Thr-tRNA(ACA) + 7 Thr-tRNA(ACC) + 5 Thr-tRNA(ACU) + 2 Tyr-tRNA(UAC) + Tyr-tRNA(UAU) + Val-tRNA(GUA) + 13 Val-tRNA(GUC) + 5 Val-tRNA(GUG) + 10 Val-tRNA(GUU) + Arg-tRNA(AGG) + Arg-tRNA(CGC) + Cys-tRNA(UGU) + 3 Gly-tRNA(GGA) + Pro-tRNA(CCG) + Ser-tRNA(AGU) + 2 Thr-tRNA(ACG) => 1465 H+ + 1465 phosphate + 795 ADP + 670 GDP + 13 tRNA(AAA) + 14 tRNA(AAC) + 14 tRNA(AAG) + 4 tRNA(AAU) + 5 tRNA(ACA) + 7 tRNA(ACC) + 5 tRNA(ACU) + 8 tRNA(AGA) + tRNA(AGC) + 2 tRNA(AUA) + 10 tRNA(AUC) + 5 tRNA(AUG) + tRNA(AUG1) + 11 tRNA(AUU) + 4 tRNA(CAA) + 2 tRNA(CAC) + 2 tRNA(CAG) + 6 tRNA(CAU) + 11 tRNA(CCA) + 3 tRNA(CCC) + 4 tRNA(CCU) + 2 tRNA(CGU) + 3 tRNA(CUA) + 2 tRNA(CUG) + 2 tRNA(CUU) + 16 tRNA(GAA) + 11 tRNA(GAC) + 4 tRNA(GAG) + 6 tRNA(GAU) + 8 tRNA(GCA) + 9 tRNA(GCC) + tRNA(GCG) + 12 tRNA(GCU) + 6 tRNA(GGC) + tRNA(GGG) + 18 tRNA(GGU) + tRNA(GUA) + 13 tRNA(GUC) + 5 tRNA(GUG) + 10 tRNA(GUU) + 2 tRNA(UAC) + tRNA(UAU) + 4 tRNA(UCA) + 7 tRNA(UCC) + tRNA(UCG) + 11 tRNA(UCU) + 4 tRNA(UUA) + 8 tRNA(UUC) + 19 tRNA(UUG) + 5 tRNA(UUU) + 2 tRNA(ACG) + tRNA(AGG) + tRNA(AGU) + tRNA(CCG) + tRNA(CGC) + 3 tRNA(GGA) + tRNA(UGU) + YKL085W_peptide  (cytoplasm)
   Genes: Ribosome

11110. biosynthesis of YKL088W Peptide (YKL088W_translation)
   2323 H2O + 1179 ATP + 1144 GTP + 7 Ala-tRNA(GCA) + 3 Ala-tRNA(GCC) + 6 Ala-tRNA(GCG) + 13 Ala-tRNA(GCU) + 9 Arg-tRNA(AGA) + Arg-tRNA(CGU) + 15 Asn-tRNA(AAC) + 28 Asn-tRNA(AAU) + 15 Asp-tRNA(GAC) + 26 Asp-tRNA(GAU) + 24 Gln-tRNA(CAA) + 17 Gln-tRNA(CAG) + 34 Glu-tRNA(GAA) + 28 Glu-tRNA(GAG) + 3 Gly-tRNA(GGC) + 3 Gly-tRNA(GGG) + 11 Gly-tRNA(GGU) + 5 His-tRNA(CAC) + 8 His-tRNA(CAU) + 11 Ile-tRNA(AUA) + 11 Ile-tRNA(AUC) + 17 Ile-tRNA(AUU) + 3 Leu-tRNA(CUA) + 2 Leu-tRNA(CUC) + 9 Leu-tRNA(CUG) + 2 Leu-tRNA(CUU) + 6 Leu-tRNA(UUA) + 13 Leu-tRNA(UUG) + 28 Lys-tRNA(AAA) + 18 Lys-tRNA(AAG) + Met1-tRNA(AUG1) + 11 Met2-tRNA(AUG) + 11 Phe-tRNA(UUC) + 7 Phe-tRNA(UUU) + 5 Pro-tRNA(CCA) + 5 Pro-tRNA(CCC) + 12 Pro-tRNA(CCU) + 5 Ser-tRNA(AGC) + 14 Ser-tRNA(UCA) + 5 Ser-tRNA(UCC) + 5 Ser-tRNA(UCG) + 8 Ser-tRNA(UCU) + 15 Thr-tRNA(ACA) + 4 Thr-tRNA(ACC) + 9 Thr-tRNA(ACU) + 5 Trp-tRNA(UGG) + 2 Tyr-tRNA(UAC) + 6 Tyr-tRNA(UAU) + 7 Val-tRNA(GUA) + Val-tRNA(GUC) + 12 Val-tRNA(GUG) + 10 Val-tRNA(GUU) + 12 Arg-tRNA(AGG) + Arg-tRNA(CGG) + Cys-tRNA(UGC) + Cys-tRNA(UGU) + 3 Gly-tRNA(GGA) + 4 Pro-tRNA(CCG) + 7 Ser-tRNA(AGU) + 5 Thr-tRNA(ACG) + Arg-tRNA(CGA) => 2323 H+ + 2323 phosphate + 1179 ADP + 1144 GDP + 28 tRNA(AAA) + 15 tRNA(AAC) + 18 tRNA(AAG) + 28 tRNA(AAU) + 15 tRNA(ACA) + 4 tRNA(ACC) + 9 tRNA(ACU) + 9 tRNA(AGA) + 5 tRNA(AGC) + 11 tRNA(AUA) + 11 tRNA(AUC) + 11 tRNA(AUG) + tRNA(AUG1) + 17 tRNA(AUU) + 24 tRNA(CAA) + 5 tRNA(CAC) + 17 tRNA(CAG) + 8 tRNA(CAU) + 5 tRNA(CCA) + 5 tRNA(CCC) + 12 tRNA(CCU) + tRNA(CGU) + 3 tRNA(CUA) + 2 tRNA(CUC) + 9 tRNA(CUG) + 2 tRNA(CUU) + 34 tRNA(GAA) + 15 tRNA(GAC) + 28 tRNA(GAG) + 26 tRNA(GAU) + 7 tRNA(GCA) + 3 tRNA(GCC) + 6 tRNA(GCG) + 13 tRNA(GCU) + 3 tRNA(GGC) + 3 tRNA(GGG) + 11 tRNA(GGU) + 7 tRNA(GUA) + tRNA(GUC) + 12 tRNA(GUG) + 10 tRNA(GUU) + 2 tRNA(UAC) + 6 tRNA(UAU) + 14 tRNA(UCA) + 5 tRNA(UCC) + 5 tRNA(UCG) + 8 tRNA(UCU) + 5 tRNA(UGG) + 6 tRNA(UUA) + 11 tRNA(UUC) + 13 tRNA(UUG) + 7 tRNA(UUU) + 5 tRNA(ACG) + 12 tRNA(AGG) + 7 tRNA(AGU) + 4 tRNA(CCG) + tRNA(CGG) + 3 tRNA(GGA) + tRNA(UGC) + tRNA(UGU) + tRNA(CGA) + YKL088W_peptide  (cytoplasm)
   Genes: Ribosome

11111. YKL088W folding (YKL088W_folding_cytoplasm)
   YKL088W_peptide => YKL088W_folding  (cytoplasm)

11112. YKL088W Misfolding (YKL088W_misfolding_cytoplasm)
   YKL088W_folding => YKL088W_misfolding  (cytoplasm)

11113. YKL088W refolding (YKL088W_refolding_cytoplasm)
   YKL088W_misfolding => YKL088W_folding  (cytoplasm)

11114. YKL088W_YKR072C_YOR054C complex formation from its foldings (YKL088W_YKR072C_YOR054C_complex_formation_cytoplasm)
   YKL088W_folding + YKR072C_folding + YOR054C_folding => YKL088W YKR072C YOR054C complex  (cytoplasm)

11115. YKL088W_YKR072C_YOR054C complex degradation_cytoplasm (YKL088W_YKR072C_YOR054C_complex_degradation_cytoplasm)
   YKL088W YKR072C YOR054C complex => YKL088W_subunit + YKR072C_subunit + YOR054C_subunit  (cytoplasm)

11116. degradation of YKL088W Peptide (YKL088W_subunit_degradation)
   742 H2O + 742 ATP + YKL088W_subunit => 742 H+ + 742 phosphate + 62 L-glutamate + 12 L-methionine + 29 L-alanine + 41 L-glutamine + 742 ADP + 41 L-aspartate + 20 L-glycine + 24 L-arginine + 43 L-asparagine + 44 L-serine + 2 L-cysteine + 13 L-histidine + 39 L-isoleucine + 26 L-proline + 33 L-threonine + 5 L-tryptophan + 8 L-tyrosine + 35 L-leucine + 46 L-lysine + 18 L-phenylalanine + 30 L-valine  (cytoplasm)
   Genes: Proteasome

11117. degradation of YKR072C Peptide (YKR072C_subunit_degradation)
   730 H2O + 730 ATP + YKR072C_subunit => 730 H+ + 730 phosphate + 39 L-glutamate + 16 L-methionine + 28 L-alanine + 28 L-glutamine + 730 ADP + 64 L-aspartate + 23 L-glycine + 18 L-arginine + 35 L-asparagine + 49 L-serine + 3 L-cysteine + 8 L-histidine + 37 L-isoleucine + 37 L-proline + 45 L-threonine + 7 L-tryptophan + 6 L-tyrosine + 35 L-leucine + 45 L-lysine + 8 L-phenylalanine + 31 L-valine  (cytoplasm)
   Genes: Proteasome

11118. degradation of YOR054C Peptide (YOR054C_subunit_degradation)
   876 H2O + 876 ATP + YOR054C_subunit => 876 H+ + 876 phosphate + 42 L-glutamate + 17 L-methionine + 35 L-alanine + 20 L-glutamine + 876 ADP + 85 L-aspartate + 42 L-glycine + 24 L-arginine + 48 L-asparagine + 77 L-serine + 2 L-cysteine + 11 L-histidine + 34 L-isoleucine + 35 L-proline + 47 L-threonine + 6 L-tryptophan + 5 L-tyrosine + 40 L-leucine + 49 L-lysine + 19 L-phenylalanine + 36 L-valine  (cytoplasm)
   Genes: Proteasome

11119. YKL088W_YKR072C complex formation from its foldings (YKL088W_YKR072C_complex_formation_cytoplasm)
   YKL088W_folding + YKR072C_folding => YKL088W YKR072C complex  (cytoplasm)

11120. YKL088W_YKR072C complex degradation_cytoplasm (YKL088W_YKR072C_complex_degradation_cytoplasm)
   YKL088W YKR072C complex => YKL088W_subunit + YKR072C_subunit  (cytoplasm)

11121. YKL088W_YOR054C complex formation from its foldings (YKL088W_YOR054C_complex_formation_cytoplasm)
   YKL088W_folding + YOR054C_folding => YKL088W YOR054C complex  (cytoplasm)

11122. YKL088W_YOR054C complex degradation_cytoplasm (YKL088W_YOR054C_complex_degradation_cytoplasm)
   YKL088W YOR054C complex => YKL088W_subunit + YOR054C_subunit  (cytoplasm)

11123. YKL088W complex formation from its foldings (YKL088W_complex_formation_cytoplasm)
   YKL088W_folding => YKL088W_complex  (cytoplasm)

11124. YKL088W complex degradation_cytoplasm (YKL088W_complex_degradation_cytoplasm)
   YKL088W_complex => YKL088W_subunit  (cytoplasm)

11125. YKL088W Misfolding degradation (YKL088W_degradation_misfolding_cytoplasm)
   YKL088W_misfolding => YKL088W_subunit  (cytoplasm)

11126. biosynthesis of YKL094W Peptide (YKL094W_translation)
   1276 H2O + 648 ATP + 628 GTP + Ala-tRNA(GCA) + 4 Ala-tRNA(GCC) + Ala-tRNA(GCG) + 8 Ala-tRNA(GCU) + 4 Arg-tRNA(AGA) + 2 Arg-tRNA(CGU) + 10 Asn-tRNA(AAC) + 6 Asn-tRNA(AAU) + 9 Asp-tRNA(GAC) + 10 Asp-tRNA(GAU) + 10 Gln-tRNA(CAA) + 3 Gln-tRNA(CAG) + 8 Glu-tRNA(GAA) + 7 Glu-tRNA(GAG) + 8 Gly-tRNA(GGC) + 5 Gly-tRNA(GGG) + 11 Gly-tRNA(GGU) + 4 His-tRNA(CAC) + 8 His-tRNA(CAU) + 4 Ile-tRNA(AUA) + 5 Ile-tRNA(AUC) + 10 Ile-tRNA(AUU) + 3 Leu-tRNA(CUA) + 3 Leu-tRNA(CUC) + 2 Leu-tRNA(CUG) + 4 Leu-tRNA(CUU) + 8 Leu-tRNA(UUA) + 4 Leu-tRNA(UUG) + 13 Lys-tRNA(AAA) + 13 Lys-tRNA(AAG) + Met1-tRNA(AUG1) + 9 Met2-tRNA(AUG) + 10 Phe-tRNA(UUC) + 9 Phe-tRNA(UUU) + 6 Pro-tRNA(CCA) + 2 Pro-tRNA(CCC) + 5 Pro-tRNA(CCU) + 2 Ser-tRNA(AGC) + 5 Ser-tRNA(UCA) + 4 Ser-tRNA(UCG) + 4 Ser-tRNA(UCU) + 7 Thr-tRNA(ACA) + 4 Thr-tRNA(ACC) + 2 Thr-tRNA(ACU) + 3 Trp-tRNA(UGG) + 7 Tyr-tRNA(UAC) + 8 Tyr-tRNA(UAU) + 3 Val-tRNA(GUA) + 2 Val-tRNA(GUC) + 4 Val-tRNA(GUG) + 5 Val-tRNA(GUU) + 4 Arg-tRNA(AGG) + Arg-tRNA(CGG) + 2 Cys-tRNA(UGC) + 2 Cys-tRNA(UGU) + 4 Gly-tRNA(GGA) + 5 Pro-tRNA(CCG) + Ser-tRNA(AGU) + 4 Thr-tRNA(ACG) => 1276 H+ + 1276 phosphate + 648 ADP + 628 GDP + 13 tRNA(AAA) + 10 tRNA(AAC) + 13 tRNA(AAG) + 6 tRNA(AAU) + 7 tRNA(ACA) + 4 tRNA(ACC) + 2 tRNA(ACU) + 4 tRNA(AGA) + 2 tRNA(AGC) + 4 tRNA(AUA) + 5 tRNA(AUC) + 9 tRNA(AUG) + tRNA(AUG1) + 10 tRNA(AUU) + 10 tRNA(CAA) + 4 tRNA(CAC) + 3 tRNA(CAG) + 8 tRNA(CAU) + 6 tRNA(CCA) + 2 tRNA(CCC) + 5 tRNA(CCU) + 2 tRNA(CGU) + 3 tRNA(CUA) + 3 tRNA(CUC) + 2 tRNA(CUG) + 4 tRNA(CUU) + 8 tRNA(GAA) + 9 tRNA(GAC) + 7 tRNA(GAG) + 10 tRNA(GAU) + tRNA(GCA) + 4 tRNA(GCC) + tRNA(GCG) + 8 tRNA(GCU) + 8 tRNA(GGC) + 5 tRNA(GGG) + 11 tRNA(GGU) + 3 tRNA(GUA) + 2 tRNA(GUC) + 4 tRNA(GUG) + 5 tRNA(GUU) + 7 tRNA(UAC) + 8 tRNA(UAU) + 5 tRNA(UCA) + 4 tRNA(UCG) + 4 tRNA(UCU) + 3 tRNA(UGG) + 8 tRNA(UUA) + 10 tRNA(UUC) + 4 tRNA(UUG) + 9 tRNA(UUU) + 4 tRNA(ACG) + 4 tRNA(AGG) + tRNA(AGU) + 5 tRNA(CCG) + tRNA(CGG) + 4 tRNA(GGA) + 2 tRNA(UGC) + 2 tRNA(UGU) + YKL094W_peptide  (cytoplasm)
   Genes: Ribosome

11127. biosynthesis of YKL104C Peptide (YKL104C_translation)
   3196 H2O + 1760 ATP + 1436 GTP + 7 Ala-tRNA(GCA) + 8 Ala-tRNA(GCC) + 6 Ala-tRNA(GCG) + 24 Ala-tRNA(GCU) + 28 Arg-tRNA(AGA) + 4 Arg-tRNA(CGU) + 12 Asn-tRNA(AAC) + 18 Asn-tRNA(AAU) + 18 Asp-tRNA(GAC) + 22 Asp-tRNA(GAU) + 24 Gln-tRNA(CAA) + 3 Gln-tRNA(CAG) + 43 Glu-tRNA(GAA) + 10 Glu-tRNA(GAG) + 8 Gly-tRNA(GGC) + 4 Gly-tRNA(GGG) + 32 Gly-tRNA(GGU) + 6 His-tRNA(CAC) + 15 His-tRNA(CAU) + 3 Ile-tRNA(AUA) + 21 Ile-tRNA(AUC) + 29 Ile-tRNA(AUU) + 14 Leu-tRNA(CUA) + Leu-tRNA(CUC) + 9 Leu-tRNA(CUG) + 2 Leu-tRNA(CUU) + 31 Leu-tRNA(UUA) + 19 Leu-tRNA(UUG) + 27 Lys-tRNA(AAA) + 18 Lys-tRNA(AAG) + Met1-tRNA(AUG1) + 10 Met2-tRNA(AUG) + 9 Phe-tRNA(UUC) + 18 Phe-tRNA(UUU) + 15 Pro-tRNA(CCA) + Pro-tRNA(CCC) + 7 Pro-tRNA(CCU) + 10 Ser-tRNA(UCA) + 8 Ser-tRNA(UCC) + 3 Ser-tRNA(UCG) + 25 Ser-tRNA(UCU) + 5 Thr-tRNA(ACA) + 11 Thr-tRNA(ACC) + 18 Thr-tRNA(ACU) + 4 Trp-tRNA(UGG) + 6 Tyr-tRNA(UAC) + 15 Tyr-tRNA(UAU) + 5 Val-tRNA(GUA) + 10 Val-tRNA(GUC) + 14 Val-tRNA(GUG) + 23 Val-tRNA(GUU) + 2 Arg-tRNA(AGG) + Arg-tRNA(CGG) + 4 Cys-tRNA(UGC) + 12 Cys-tRNA(UGU) + 4 Gly-tRNA(GGA) + 4 Pro-tRNA(CCG) + 5 Ser-tRNA(AGU) + Arg-tRNA(CGA) => 3196 H+ + 3196 phosphate + 1760 ADP + 1436 GDP + 27 tRNA(AAA) + 12 tRNA(AAC) + 18 tRNA(AAG) + 18 tRNA(AAU) + 5 tRNA(ACA) + 11 tRNA(ACC) + 18 tRNA(ACU) + 28 tRNA(AGA) + 3 tRNA(AUA) + 21 tRNA(AUC) + 10 tRNA(AUG) + tRNA(AUG1) + 29 tRNA(AUU) + 24 tRNA(CAA) + 6 tRNA(CAC) + 3 tRNA(CAG) + 15 tRNA(CAU) + 15 tRNA(CCA) + tRNA(CCC) + 7 tRNA(CCU) + 4 tRNA(CGU) + 14 tRNA(CUA) + tRNA(CUC) + 9 tRNA(CUG) + 2 tRNA(CUU) + 43 tRNA(GAA) + 18 tRNA(GAC) + 10 tRNA(GAG) + 22 tRNA(GAU) + 7 tRNA(GCA) + 8 tRNA(GCC) + 6 tRNA(GCG) + 24 tRNA(GCU) + 8 tRNA(GGC) + 4 tRNA(GGG) + 32 tRNA(GGU) + 5 tRNA(GUA) + 10 tRNA(GUC) + 14 tRNA(GUG) + 23 tRNA(GUU) + 6 tRNA(UAC) + 15 tRNA(UAU) + 10 tRNA(UCA) + 8 tRNA(UCC) + 3 tRNA(UCG) + 25 tRNA(UCU) + 4 tRNA(UGG) + 31 tRNA(UUA) + 9 tRNA(UUC) + 19 tRNA(UUG) + 18 tRNA(UUU) + 2 tRNA(AGG) + 5 tRNA(AGU) + 4 tRNA(CCG) + tRNA(CGG) + 4 tRNA(GGA) + 4 tRNA(UGC) + 12 tRNA(UGU) + tRNA(CGA) + YKL104C_peptide  (cytoplasm)
   Genes: Ribosome

11128. YKL104C folding (YKL104C_folding_cytoplasm)
   YKL104C_peptide => YKL104C_folding  (cytoplasm)

11129. YKL104C Misfolding (YKL104C_misfolding_cytoplasm)
   YKL104C_folding => YKL104C_misfolding  (cytoplasm)

11130. YKL104C refolding (YKL104C_refolding_cytoplasm)
   YKL104C_misfolding => YKL104C_folding  (cytoplasm)

11131. YKL104C complex formation from its foldings (YKL104C_complex_formation_cytoplasm)
   YKL104C_folding => YKL104C_complex  (cytoplasm)

11132. YKL104C complex degradation_cytoplasm (YKL104C_complex_degradation_cytoplasm)
   YKL104C_complex => YKL104C_subunit  (cytoplasm)

11133. degradation of YKL104C Peptide (YKL104C_subunit_degradation)
   932 H2O + 932 ATP + YKL104C_subunit => 932 H+ + 932 phosphate + 53 L-glutamate + 11 L-methionine + 45 L-alanine + 27 L-glutamine + 932 ADP + 40 L-aspartate + 48 L-glycine + 36 L-arginine + 30 L-asparagine + 51 L-serine + 16 L-cysteine + 21 L-histidine + 53 L-isoleucine + 27 L-proline + 34 L-threonine + 4 L-tryptophan + 21 L-tyrosine + 76 L-leucine + 45 L-lysine + 27 L-phenylalanine + 52 L-valine  (cytoplasm)
   Genes: Proteasome

11134. YKL104C Misfolding degradation (YKL104C_degradation_misfolding_cytoplasm)
   YKL104C_misfolding => YKL104C_subunit  (cytoplasm)

11135. biosynthesis of YKL106W Peptide (YKL106W_translation)
   1975 H2O + 1071 ATP + 904 GTP + 11 Ala-tRNA(GCA) + 3 Ala-tRNA(GCC) + 2 Ala-tRNA(GCG) + 4 Ala-tRNA(GCU) + 9 Arg-tRNA(AGA) + 2 Arg-tRNA(CGU) + 17 Asn-tRNA(AAC) + 17 Asn-tRNA(AAU) + 10 Asp-tRNA(GAC) + 13 Asp-tRNA(GAU) + 11 Gln-tRNA(CAA) + 13 Gln-tRNA(CAG) + 12 Glu-tRNA(GAA) + 6 Glu-tRNA(GAG) + 3 Gly-tRNA(GGC) + 3 Gly-tRNA(GGG) + 16 Gly-tRNA(GGU) + 4 His-tRNA(CAC) + 5 His-tRNA(CAU) + 8 Ile-tRNA(AUA) + 5 Ile-tRNA(AUC) + 11 Ile-tRNA(AUU) + 7 Leu-tRNA(CUA) + 3 Leu-tRNA(CUC) + Leu-tRNA(CUG) + 8 Leu-tRNA(CUU) + 13 Leu-tRNA(UUA) + 15 Leu-tRNA(UUG) + 21 Lys-tRNA(AAA) + 13 Lys-tRNA(AAG) + Met1-tRNA(AUG1) + 9 Met2-tRNA(AUG) + 9 Phe-tRNA(UUC) + 15 Phe-tRNA(UUU) + 11 Pro-tRNA(CCA) + 3 Pro-tRNA(CCC) + 5 Pro-tRNA(CCU) + 3 Ser-tRNA(AGC) + 7 Ser-tRNA(UCA) + 5 Ser-tRNA(UCC) + 4 Ser-tRNA(UCG) + 8 Ser-tRNA(UCU) + 5 Thr-tRNA(ACA) + 2 Thr-tRNA(ACC) + 5 Thr-tRNA(ACU) + 9 Trp-tRNA(UGG) + 7 Tyr-tRNA(UAC) + 15 Tyr-tRNA(UAU) + 10 Val-tRNA(GUA) + 7 Val-tRNA(GUC) + 2 Val-tRNA(GUG) + 10 Val-tRNA(GUU) + 5 Arg-tRNA(AGG) + Arg-tRNA(CGG) + 2 Cys-tRNA(UGC) + 6 Cys-tRNA(UGU) + 5 Gly-tRNA(GGA) + 3 Pro-tRNA(CCG) + 5 Ser-tRNA(AGU) + 5 Thr-tRNA(ACG) + Arg-tRNA(CGA) => 1975 H+ + 1975 phosphate + 1071 ADP + 904 GDP + 21 tRNA(AAA) + 17 tRNA(AAC) + 13 tRNA(AAG) + 17 tRNA(AAU) + 5 tRNA(ACA) + 2 tRNA(ACC) + 5 tRNA(ACU) + 9 tRNA(AGA) + 3 tRNA(AGC) + 8 tRNA(AUA) + 5 tRNA(AUC) + 9 tRNA(AUG) + tRNA(AUG1) + 11 tRNA(AUU) + 11 tRNA(CAA) + 4 tRNA(CAC) + 13 tRNA(CAG) + 5 tRNA(CAU) + 11 tRNA(CCA) + 3 tRNA(CCC) + 5 tRNA(CCU) + 2 tRNA(CGU) + 7 tRNA(CUA) + 3 tRNA(CUC) + tRNA(CUG) + 8 tRNA(CUU) + 12 tRNA(GAA) + 10 tRNA(GAC) + 6 tRNA(GAG) + 13 tRNA(GAU) + 11 tRNA(GCA) + 3 tRNA(GCC) + 2 tRNA(GCG) + 4 tRNA(GCU) + 3 tRNA(GGC) + 3 tRNA(GGG) + 16 tRNA(GGU) + 10 tRNA(GUA) + 7 tRNA(GUC) + 2 tRNA(GUG) + 10 tRNA(GUU) + 7 tRNA(UAC) + 15 tRNA(UAU) + 7 tRNA(UCA) + 5 tRNA(UCC) + 4 tRNA(UCG) + 8 tRNA(UCU) + 9 tRNA(UGG) + 13 tRNA(UUA) + 9 tRNA(UUC) + 15 tRNA(UUG) + 15 tRNA(UUU) + 5 tRNA(ACG) + 5 tRNA(AGG) + 5 tRNA(AGU) + 3 tRNA(CCG) + tRNA(CGG) + 5 tRNA(GGA) + 2 tRNA(UGC) + 6 tRNA(UGU) + tRNA(CGA) + YKL106W_peptide  (cytoplasm)
   Genes: Ribosome

11136. biosynthesis of YKL120W Peptide (YKL120W_translation)
   1424 H2O + 774 ATP + 650 GTP + 11 Ala-tRNA(GCA) + 4 Ala-tRNA(GCC) + 2 Ala-tRNA(GCG) + 9 Ala-tRNA(GCU) + 9 Arg-tRNA(AGA) + 7 Asn-tRNA(AAC) + 8 Asn-tRNA(AAU) + 2 Asp-tRNA(GAC) + 7 Asp-tRNA(GAU) + 12 Gln-tRNA(CAA) + 5 Gln-tRNA(CAG) + 8 Glu-tRNA(GAA) + 4 Glu-tRNA(GAG) + 3 Gly-tRNA(GGC) + 6 Gly-tRNA(GGG) + 21 Gly-tRNA(GGU) + His-tRNA(CAC) + 4 His-tRNA(CAU) + 7 Ile-tRNA(AUA) + 11 Ile-tRNA(AUC) + 12 Ile-tRNA(AUU) + 5 Leu-tRNA(CUA) + 2 Leu-tRNA(CUG) + 3 Leu-tRNA(CUU) + 10 Leu-tRNA(UUA) + 8 Leu-tRNA(UUG) + 17 Lys-tRNA(AAA) + 7 Lys-tRNA(AAG) + Met1-tRNA(AUG1) + 8 Met2-tRNA(AUG) + 7 Phe-tRNA(UUC) + 7 Phe-tRNA(UUU) + 7 Pro-tRNA(CCA) + 3 Pro-tRNA(CCU) + Ser-tRNA(AGC) + 6 Ser-tRNA(UCA) + 3 Ser-tRNA(UCC) + 4 Ser-tRNA(UCG) + 7 Ser-tRNA(UCU) + 8 Thr-tRNA(ACA) + 5 Thr-tRNA(ACC) + 4 Thr-tRNA(ACU) + 2 Trp-tRNA(UGG) + 3 Tyr-tRNA(UAC) + 8 Tyr-tRNA(UAU) + 4 Val-tRNA(GUA) + 7 Val-tRNA(GUC) + 3 Val-tRNA(GUG) + 12 Val-tRNA(GUU) + Arg-tRNA(AGG) + 3 Cys-tRNA(UGU) + 2 Gly-tRNA(GGA) + Pro-tRNA(CCG) + Ser-tRNA(AGU) + Thr-tRNA(ACG) => 1424 H+ + 1424 phosphate + 774 ADP + 650 GDP + 17 tRNA(AAA) + 7 tRNA(AAC) + 7 tRNA(AAG) + 8 tRNA(AAU) + 8 tRNA(ACA) + 5 tRNA(ACC) + 4 tRNA(ACU) + 9 tRNA(AGA) + tRNA(AGC) + 7 tRNA(AUA) + 11 tRNA(AUC) + 8 tRNA(AUG) + tRNA(AUG1) + 12 tRNA(AUU) + 12 tRNA(CAA) + tRNA(CAC) + 5 tRNA(CAG) + 4 tRNA(CAU) + 7 tRNA(CCA) + 3 tRNA(CCU) + 5 tRNA(CUA) + 2 tRNA(CUG) + 3 tRNA(CUU) + 8 tRNA(GAA) + 2 tRNA(GAC) + 4 tRNA(GAG) + 7 tRNA(GAU) + 11 tRNA(GCA) + 4 tRNA(GCC) + 2 tRNA(GCG) + 9 tRNA(GCU) + 3 tRNA(GGC) + 6 tRNA(GGG) + 21 tRNA(GGU) + 4 tRNA(GUA) + 7 tRNA(GUC) + 3 tRNA(GUG) + 12 tRNA(GUU) + 3 tRNA(UAC) + 8 tRNA(UAU) + 6 tRNA(UCA) + 3 tRNA(UCC) + 4 tRNA(UCG) + 7 tRNA(UCU) + 2 tRNA(UGG) + 10 tRNA(UUA) + 7 tRNA(UUC) + 8 tRNA(UUG) + 7 tRNA(UUU) + tRNA(ACG) + tRNA(AGG) + tRNA(AGU) + tRNA(CCG) + 2 tRNA(GGA) + 3 tRNA(UGU) + YKL120W_peptide  (cytoplasm)
   Genes: Ribosome

11137. biosynthesis of YKL127W Peptide (YKL127W_translation)
   2354 H2O + 1212 ATP + 1142 GTP + 12 Ala-tRNA(GCA) + 12 Ala-tRNA(GCC) + 2 Ala-tRNA(GCG) + 15 Ala-tRNA(GCU) + 8 Arg-tRNA(AGA) + 6 Arg-tRNA(CGU) + 14 Asn-tRNA(AAC) + 13 Asn-tRNA(AAU) + 11 Asp-tRNA(GAC) + 23 Asp-tRNA(GAU) + 10 Gln-tRNA(CAA) + 3 Gln-tRNA(CAG) + 23 Glu-tRNA(GAA) + 11 Glu-tRNA(GAG) + 15 Gly-tRNA(GGC) + 3 Gly-tRNA(GGG) + 29 Gly-tRNA(GGU) + 4 His-tRNA(CAC) + 6 His-tRNA(CAU) + 7 Ile-tRNA(AUA) + 14 Ile-tRNA(AUC) + 21 Ile-tRNA(AUU) + 5 Leu-tRNA(CUA) + Leu-tRNA(CUG) + 7 Leu-tRNA(CUU) + 23 Leu-tRNA(UUA) + 10 Leu-tRNA(UUG) + 23 Lys-tRNA(AAA) + 21 Lys-tRNA(AAG) + Met1-tRNA(AUG1) + 4 Met2-tRNA(AUG) + 17 Phe-tRNA(UUC) + 15 Phe-tRNA(UUU) + 14 Pro-tRNA(CCA) + 4 Pro-tRNA(CCC) + 9 Pro-tRNA(CCU) + Ser-tRNA(AGC) + 9 Ser-tRNA(UCA) + 9 Ser-tRNA(UCC) + 4 Ser-tRNA(UCG) + 8 Ser-tRNA(UCU) + 14 Thr-tRNA(ACA) + 6 Thr-tRNA(ACC) + 11 Thr-tRNA(ACU) + 7 Trp-tRNA(UGG) + 10 Tyr-tRNA(UAC) + 14 Tyr-tRNA(UAU) + 7 Val-tRNA(GUA) + 6 Val-tRNA(GUC) + Val-tRNA(GUG) + 18 Val-tRNA(GUU) + 5 Arg-tRNA(AGG) + 3 Arg-tRNA(CGC) + Cys-tRNA(UGC) + 6 Cys-tRNA(UGU) + 7 Gly-tRNA(GGA) + 3 Pro-tRNA(CCG) + 3 Ser-tRNA(AGU) + Arg-tRNA(CGA) => 2354 H+ + 2354 phosphate + 1212 ADP + 1142 GDP + 23 tRNA(AAA) + 14 tRNA(AAC) + 21 tRNA(AAG) + 13 tRNA(AAU) + 14 tRNA(ACA) + 6 tRNA(ACC) + 11 tRNA(ACU) + 8 tRNA(AGA) + tRNA(AGC) + 7 tRNA(AUA) + 14 tRNA(AUC) + 4 tRNA(AUG) + tRNA(AUG1) + 21 tRNA(AUU) + 10 tRNA(CAA) + 4 tRNA(CAC) + 3 tRNA(CAG) + 6 tRNA(CAU) + 14 tRNA(CCA) + 4 tRNA(CCC) + 9 tRNA(CCU) + 6 tRNA(CGU) + 5 tRNA(CUA) + tRNA(CUG) + 7 tRNA(CUU) + 23 tRNA(GAA) + 11 tRNA(GAC) + 11 tRNA(GAG) + 23 tRNA(GAU) + 12 tRNA(GCA) + 12 tRNA(GCC) + 2 tRNA(GCG) + 15 tRNA(GCU) + 15 tRNA(GGC) + 3 tRNA(GGG) + 29 tRNA(GGU) + 7 tRNA(GUA) + 6 tRNA(GUC) + tRNA(GUG) + 18 tRNA(GUU) + 10 tRNA(UAC) + 14 tRNA(UAU) + 9 tRNA(UCA) + 9 tRNA(UCC) + 4 tRNA(UCG) + 8 tRNA(UCU) + 7 tRNA(UGG) + 23 tRNA(UUA) + 17 tRNA(UUC) + 10 tRNA(UUG) + 15 tRNA(UUU) + 5 tRNA(AGG) + 3 tRNA(AGU) + 3 tRNA(CCG) + 3 tRNA(CGC) + 7 tRNA(GGA) + tRNA(UGC) + 6 tRNA(UGU) + tRNA(CGA) + YKL127W_peptide  (cytoplasm)
   Genes: Ribosome

11138. YKL127W folding (YKL127W_folding_cytoplasm)
   YKL127W_peptide => YKL127W_folding  (cytoplasm)

11139. YKL127W Misfolding (YKL127W_misfolding_cytoplasm)
   YKL127W_folding => YKL127W_misfolding  (cytoplasm)

11140. YKL127W refolding (YKL127W_refolding_cytoplasm)
   YKL127W_misfolding => YKL127W_folding  (cytoplasm)

11141. YKL127W complex formation from its foldings (YKL127W_complex_formation_cytoplasm)
   YKL127W_folding => YKL127W_complex  (cytoplasm)

11142. YKL127W complex degradation_cytoplasm (YKL127W_complex_degradation_cytoplasm)
   YKL127W_complex => YKL127W_subunit  (cytoplasm)

11143. degradation of YKL127W Peptide (YKL127W_subunit_degradation)
   741 H2O + 741 ATP + YKL127W_subunit => 741 H+ + 741 phosphate + 34 L-glutamate + 5 L-methionine + 41 L-alanine + 13 L-glutamine + 741 ADP + 34 L-aspartate + 54 L-glycine + 23 L-arginine + 27 L-asparagine + 34 L-serine + 7 L-cysteine + 10 L-histidine + 42 L-isoleucine + 30 L-proline + 31 L-threonine + 7 L-tryptophan + 24 L-tyrosine + 46 L-leucine + 44 L-lysine + 32 L-phenylalanine + 32 L-valine  (cytoplasm)
   Genes: Proteasome

11144. YKL127W Misfolding degradation (YKL127W_degradation_misfolding_cytoplasm)
   YKL127W_misfolding => YKL127W_subunit  (cytoplasm)